One subsystem of RU47_model (JuanJ092/RU47-modelos), a genome-scale metabolic model of an organism or community that the file does not name: 18 reactions and 23 genes.
The model file names no subsystems; reactions are grouped by the subsystem or pathway that their identifiers have in BiGG, VMH, KEGG or MetaCyc, so a group may be only a fragment of its pathway.

1. Acireductone dioxygenase, EC 1.13.11.54
   1,2-Dihydroxy-5-(methylthio)pent-1-en-3-one + O2 => 4-Methylthio-2-oxobutanoate + Formate + H+  (cytosol)
   Rhea 24504, 24505; KEGG R07364; MetaNetX MNXR95227

2. Methionine transaminase, EC 2.6.1.5, 2.6.1.57
   4-Methylthio-2-oxobutanoate + L-Glutamate <=> 2-Oxoglutarate + H+ + L-Methionine  (cytosol)
   Genes: WP_090454998.1
   Rhea 25796, 25797; KEGG R07396; MetaNetX MNXR95923

3. Methionine adenosyltransferase, EC 2.5.1.6
   ATP + H2O + L-Methionine => S-Adenosyl-L-methionine + Phosphate + Diphosphate  (cytosol)
   Genes: WP_007975460.1 or WP_090457127.1
   Rhea 21080, 21081; KEGG R00177; MetaNetX MNXR101407

4. Cytosine 5 methyltransferase, EC 2.1.1.37
   S-Adenosyl-L-methionine + Cytosine <=> 5-Methylcytosine + S-Adenosyl-L-homocysteine + H+  (cytosol)
   MetaNetX MNXR97062

5. Adenosylhomocysteinase, EC 3.3.1.1
   S-Adenosyl-L-homocysteine + H2O <=> Adenosine + L-Homocysteine  (cytosol)
   Genes: WP_090451894.1
   Rhea 21708, 21709; KEGG R00192; MetaNetX MNXR95492

6. Cystathionine beta synthase, EC 4.2.1.22
   L-Homocysteine + L-Serine => L-Cystathionine + H2O  (cytosol)
   Genes: WP_090456244.1
   Rhea 10112, 10113; KEGG R01290; MetaNetX MNXR97019

7. Cystathionine g lyase, EC 4.4.1.1
   L-Cystathionine + H2O => 2-Oxobutanoate + L-Cysteine + Ammonium  (cytosol)
   Genes: WP_024777145.1 or WP_090456246.1
   Rhea 14005, 14006; KEGG R01001; MetaNetX MNXR97012

8. Cystathionine b-lyase, EC 4.4.1.8
   L-Cystathionine + H2O => L-Homocysteine + Ammonium + Pyruvate  (cytosol)
   Genes: WP_090455246.1
   Rhea 13965, 13966; KEGG R01286; MetaNetX MNXR96469

9. Homocysteine S-methyltransferase, EC 2.1.1.10
   S-Adenosyl-L-methionine + L-Homocysteine => S-Adenosyl-L-homocysteine + H+ + L-Methionine  (cytosol)
   Genes: WP_007972589.1
   Rhea 21820, 21821; KEGG R00650; MetaNetX MNXR100577

10. Methionine g lyase, EC 4.4.1.11
   H2O + L-Methionine => 2-Oxobutanoate + Methanethiol + Ammonium  (cytosol)
   Genes: WP_024777145.1
   Rhea 23800, 23801; KEGG R00654; MetaNetX MNXR101474

11. Methionine oxidation (spontaneous)
   Hydrogen peroxide + L-Methionine => H2O + L-Methionine Sulfoxide  (cytosol)
   Genes: none (spontaneous)
   MetaNetX MNXR101479

12. L-methionine-S-oxide reductase, EC 1.8.4.13, 1.8.4.14
   L-Methionine Sulfoxide + Reduced thioredoxin => H2O + L-Methionine + Oxidized thioredoxin  (cytosol)
   Genes: WP_057713649.1 or WP_090453191.1 or (WP_003206727.1 and WP_057713828.1) or (WP_003206727.1 and WP_090452759.1) or (WP_057713649.1 and WP_090453191.1) or (WP_057713828.1 and WP_090451668.1) or (WP_057713828.1 and WP_090457726.1) or (WP_090451668.1 and WP_090452759.1) or (WP_090452759.1 and WP_090457726.1) or (WP_090453191.1 and WP_090457015.1)
   KEGG R02025; MetaNetX MNXR101484

13. Methionine oxidation 2 (spontaneous)
   Hydrogen peroxide + L-Methionine => H2O + L-methionine-R-sulfoxide  (cytosol)
   Genes: none (spontaneous)
   MetaNetX MNXR138590

14. L-methionine-R-sulfoxide reductase, EC 1.8.4.14
   L-methionine-R-sulfoxide + Reduced thioredoxin => H2O + L-Methionine + Oxidized thioredoxin  (cytosol)
   Genes: WP_057713649.1 or WP_057716578.1 or WP_090453191.1 or WP_090457015.1 or (WP_003206727.1 and WP_057713828.1) or (WP_003206727.1 and WP_090452759.1) or (WP_057713649.1 and WP_057716578.1) or (WP_057713828.1 and WP_090451668.1) or (WP_057713828.1 and WP_090457726.1) or (WP_057716578.1 and WP_090457015.1) or (WP_090451668.1 and WP_090452759.1) or (WP_090452759.1 and WP_090457726.1)
   KEGG R07608; MetaNetX MNXR138594

15. Methionine synthase, EC 2.1.1.13
   5-Methyltetrahydrofolate + L-Homocysteine => H+ + L-Methionine + 5,6,7,8-Tetrahydrofolate  (cytosol)
   Genes: WP_090454789.1 or WP_090455653.1
   Rhea 11172, 11173; KEGG R00946; MetaNetX MNXR101481

16. O succinylhomoserine lyase  H2S, EC 2.5.1.-, 2.5.1.48
   Hydrogen sulfide + O-Succinyl-L-homoserine <=> L-Homocysteine + Succinate + H+  (cytosol)
   Genes: WP_024777145.1
   Rhea 27826, 27827; KEGG R01288; MetaNetX MNXR104382

17. Homoserine O trans acetylase, EC 2.3.1.31
   Acetyl-CoA + L-Homoserine => O Acetyl L homoserine + Coenzyme A  (cytosol)
   Genes: WP_056726485.1 and WP_090451950.1
   Rhea 13701, 13702; KEGG R01776; MetaNetX MNXR100736

18. O acetylhomoserine  thiol  lyase, EC 2.5.1.49
   O Acetyl L homoserine + Hydrogen sulfide => Acetate + H+ + L-Homocysteine  (cytosol)
   Genes: WP_024777145.1 or WP_057715568.1
   Rhea 27822, 27823; KEGG R01287; MetaNetX MNXR95631

Subsystem: Methionine Metabolism